One subsystem of Gut microbiome atlas model msp_0289, a genome-scale metabolic model of Fusobacterium varium (metagenomic species pangenome msp_0289): 5 reactions.
The model file names no subsystems; reactions are grouped by the subsystem or pathway that their identifiers have in BiGG, VMH, KEGG or MetaCyc, so a group may be only a fragment of its pathway.

1. 4-Nitrophenyl phosphate phosphohydrolase, EC 3.1.3.1, 3.1.3.2, 3.1.3.41
   H2O + 4-Nitrophenyl phosphate -> Phosphate + H+ + PNP  (cytosol)

2. NADPH:p-benzoquinone oxidoreductase, EC 1.6.5.6, 1.6.5.2
   NADPH + H+ + Chinone -> NADP + Quinol  (cytosol)

3. Acylamide aminohydrolase, EC 3.5.1.4
   H2O + Benzamide -> NH3 + Benzoate  (cytosol)

4. Nitrile aminohydrolase, EC 3.5.5.1
   2 H2O + Cyanobenzene <-> NH3 + Benzoate  (cytosol)

5. 3-hydroxy-5-oxohexanoyl-CoA:acetate CoA-transferase, EC 2.8.3.8
   Acetyl-CoA + 3-Hydroxy-5-oxohexanoate <-> Acetate + 3-Hydroxy-5-oxohexanoyl-CoA  (cytosol)

Subsystem: Aminobenzoate degradation